One subsystem of Mycobacterium_tuberculosis_H37Rv_SEED_model (yw595/SEED), a genome-scale metabolic model of Mycobacterium tuberculosis H37Rv: 3 reactions and 3 genes.
The model file names no subsystems; reactions are grouped by the subsystem or pathway that their identifiers have in BiGG, VMH, KEGG or MetaCyc, so a group may be only a fragment of its pathway.

reaction | equation | compartment | EC | gene rule | PMID
3-Oxopropanoate:NAD+ oxidoreductase (decarboxylating, | NAD + CoA + 3-Oxopropanoate ⇌ NADH + CO2 + Acetyl-CoA | cytosol | 1.2.1.18 | peg.753 | -
L-Aspartate 1-carboxy-lyase | L-Aspartate + H+ → CO2 + beta-Alanine | cytosol | 4.1.1.15 | peg.3604 | -
(R)-Pantoate:beta-alanine ligase (AMP-forming) | ATP + beta-Alanine + Pantoate → PPi + AMP + PAN | cytosol | 6.3.2.1 | peg.3605 | -

Genes: peg.3605, peg.753, peg.3604

Subsystem: beta-Alanine metabolism